P2_C10 (Mvgnu/glyclact): Central Metabolism
Organism: an organism or community that the file does not name
4 reactions and 8 genes.
The model file names no subsystems; reactions are grouped by the subsystem or pathway that their identifiers have in BiGG, VMH, KEGG or MetaCyc, so a group may be only a fragment of its pathway.

1. Glycerol-3-phosphate dehydrogenase (FAD), EC 1.1.5.3, 1.1.99.5
   FAD + Glycerol 3-phosphate <-> Dihydroxyacetone phosphate + FADH2  (cytosol)
   Genes: JGCNIGKH_01649
   Rhea 31283, 31284; KEGG R00848; MetaNetX MNXR99875

2. Inositol 2-dehydrogenase, EC 1.1.1.18
   Myo-Inositol + NAD+ -> 2-Inosose + H+ + NADH  (cytosol)
   Genes: JGCNIGKH_00810 or JGCNIGKH_02005 or JGCNIGKH_02437 or JGCNIGKH_03600
   Rhea 16949, 16950; KEGG R01183; MetaNetX MNXR100842

3. 3-oxoacid CoA-transferase (Succinyl-CoA: acetoacetate), EC 2.8.3.5
   Acetoacetate + Succinyl-CoA <-> Acetoacetyl-CoA + Succinate  (cytosol)
   Genes: JGCNIGKH_01734 and JGCNIGKH_01735
   Rhea 25480, 25481; KEGG R00410; MetaNetX MNXR102148

4. Fumarate reductase / succinate dehydrogenase (irreversible) (periplasmic, membrane potential dissipating)
   2 H+ [periplasm] + Menaquinone 8 [cytosol] + Succinate [cytosol] -> Fumarate [cytosol] + 2 H+ [cytosol] + Menaquinol 8 [cytosol]
   Genes: JGCNIGKH_02708
   MetaNetX MNXR99638

Genes: JGCNIGKH_02708, JGCNIGKH_01649, JGCNIGKH_00810, JGCNIGKH_02005, JGCNIGKH_02437, JGCNIGKH_03600, JGCNIGKH_01734, JGCNIGKH_01735